# Cardiolipin Biosynthesis CL(15:0/a-17:0/i-18:0/a-25:0) (SMP0663274)

Organism: Rattus norvegicus
Category: Metabolite Pathway / Metabolic
Propagated by homology from SMP0222761

## Description
Cardiolipin (CL) is an important component of the inner mitochondrial membrane where it constitutes about 20% of the total lipid composition. It is essential for the optimal function of numerous enzymes that are involved in mitochondrial energy metabolism (Wikipedia). Cardiolipin biosynthesis occurs mainly in the mitochondria, but there also exists an alternative synthesis route for CDP-diacylglycerol that takes place in the endoplasmic reticulum. This second route may supplement this pathway. All membrane-localized enzymes are coloured dark green in the image. First, dihydroxyacetone phosphate (or glycerone phosphate) from glycolysis is used by the cytosolic enzyme glycerol-3-phosphate dehydrogenase [NAD(+)] to synthesize sn-glycerol 3-phosphate. Second, the mitochondrial outer membrane enzyme glycerol-3-phosphate acyltransferase esterifies an acyl-group to the sn-1 position of sn-glycerol 3-phosphate to form 1-acyl-sn-glycerol 3-phosphate (lysophosphatidic acid or LPA). Third, the enzyme 1-acyl-sn-glycerol-3-phosphate acyltransferase converts LPA into phosphatidic acid (PA or 1,2-diacyl-sn-glycerol 3-phosphate) by esterifying an acyl-group to the sn-2 position of the glycerol backbone. PA is then transferred to the inner mitochondrial membrane to continue cardiolipin synthesis. Fourth, magnesium-dependent phosphatidate cytidylyltransferase catalyzes the conversion of PA into CDP-diacylglycerol. Fifth, CDP-diacylglycerol--glycerol-3-phosphate 3-phosphatidyltransferase synthesizes phosphatidylglycerophosphate (PGP). Sixth, phosphatidylglycerophosphatase and protein-tyrosine phosphatase dephosphorylates PGP to form phosphatidylglycerol (PG). Last, cardiolipin synthase catalyzes the synthesis of cardiolipin by transferring a phosphatidyl group from a second CDP-diacylglycerol to PG. It requires a divalent metal cation cofactor.

## References
PMID 15057822, PMID 22673903, PMID 15489334, PMID 15632090